GCA_000742135.1 (dienerlab/2026_strain_course): coenzyme B biosynthesis
Organism: an organism or community that the file does not name
6 reactions and 1 gene.

- NAD + Isocitrate -> CO2 + NADH + 2-Oxoglutarate in the cytosol. Isocitrate:NAD+ oxidoreductase (decarboxylating) (EC 1.1.1.87, 1.1.1.286), encoded by KN046818_1_1494. KEGG R00709; MetaNetX MNXR100782.
- NAD + Homoisocitrate -> CO2 + NADH + 2-Oxoadipate in the cytosol. (1R,2S)-1-hydroxybutane-1,2,4-tricarboxylate:NAD+ oxidoreductase (decarboxylating) (EC 1.1.1.87, 1.1.1.286), encoded by KN046818_1_1494. KEGG R01934; MetaNetX MNXR107239.
- NAD + Homoisocitrate <-> H+ + NADH + Oxaloglutarate in the cytosol. (1R,2S)-1-hydroxybutane-1,2,4-tricarboxylate:NAD+ oxidoreductase (decarboxylating) (EC 1.1.1.87, 1.1.1.286), encoded by KN046818_1_1494. KEGG R04862; MetaNetX MNXR100637.
- H+ + Oxaloglutarate -> CO2 + 2-Oxoadipate in the cytosol. (1R,2S)-1-hydroxybutane-1,2,4-tricarboxylate:NAD+ oxidoreductase (decarboxylating) (EC 1.1.1.87, 1.1.1.286), encoded by KN046818_1_1494. KEGG R01936; MetaNetX MNXR102234.
- NAD + D-threo-Isocitric acid -> CO2 + NADH + 2-Oxoglutarate in the cytosol. Isocitrate:NAD+ oxidoreductase (decarboxylating) (EC 1.1.1.87, 1.1.1.286), encoded by KN046818_1_1494.
- NAD + D-erythro-Isocitric acid -> CO2 + NADH + 2-Oxoglutarate in the cytosol. Isocitrate:NAD+ oxidoreductase (decarboxylating) (EC 1.1.1.87, 1.1.1.286), encoded by KN046818_1_1494.